# Microbial metabolism in diverse environments - Pulveribacter suum (part 1 of 2)
KEGG pathway melm01120
Organism: Pulveribacter suum (Prokaryotes > Bacteria > Betaproteobacteria > Pulveribacter)
Genes are placed on KEGG's reference pathway by orthology. The organism may not use every step.
Class: Pathway map

## Methylcitrate cycle (module M00982, complete in this genome)
(1) Oxaloacetate + Propanoyl-CoA <=> 2-Methylcitrate. 2-Methylcitrate + CoA <=> Propanoyl-CoA + Oxaloacetate + H2O (R00931, EC 2.3.3.5). Catalysed by 2-methylcitrate synthase: C7H73_11735.
(2) 2-Methylcitrate <=> 2-Methyl-trans-aconitate. 2-Methylcitrate <=> 2-Methyl-trans-aconitate + H2O (R11263, EC 4.2.1.117). Catalysed by 2-methylcitrate dehydratase (2-methyl-trans-aconitate forming): acnD (C7H73_11740).
(3) 2-Methyl-trans-aconitate <=> (Z)-But-2-ene-1,2,3-tricarboxylate (R11264, EC 5.3.3.-). Catalysed by 2-methylaconitate isomerase: prpF (C7H73_11745).
(4) (Z)-But-2-ene-1,2,3-tricarboxylate <=> (2S,3R)-3-Hydroxybutane-1,2,3-tricarboxylate. (2S,3R)-3-Hydroxybutane-1,2,3-tricarboxylate <=> (Z)-But-2-ene-1,2,3-tricarboxylate + H2O (R04425, EC 4.2.1.99). Catalysed by aconitate hydratase 2 / 2-methylisocitrate dehydratase: acnB (C7H73_07160); aconitate hydratase A / 2-methylisocitrate dehydratase: acnA (C7H73_12155).
(5) (2S,3R)-3-Hydroxybutane-1,2,3-tricarboxylate <=> Succinate. (2S,3R)-3-Hydroxybutane-1,2,3-tricarboxylate <=> Pyruvate + Succinate (R00409, EC 4.1.3.30). Catalysed by isocitrate/methylisocitrate lyase: C7H73_10995.
(6) Succinate <=> Fumarate. Quinone + Succinate <=> Hydroquinone + Fumarate (R02164, EC 1.3.5.1). Catalysed by succinate dehydrogenase flavoprotein subunit: C7H73_07125; succinate dehydrogenase iron-sulfur subunit: sdhB (C7H73_07120); succinate dehydrogenase cytochrome b subunit: sdhC (C7H73_07135); succinate dehydrogenase membrane anchor subunit: sdhD (C7H73_07130).
(7) Fumarate <=> (S)-Malate. (S)-Malate <=> Fumarate + H2O (R01082, EC 4.2.1.2). Catalysed by fumarate hydratase, class I: C7H73_12425; fumarate hydratase, class II: fumC (C7H73_12420).
(8) (S)-Malate <=> Oxaloacetate. (S)-Malate + NAD+ <=> Oxaloacetate + NADH + H+ (R00342, EC 1.1.1.37). Catalysed by malate dehydrogenase: C7H73_07145.

## Pentose phosphate pathway, non-oxidative phase, fructose-6P => ribose-5P (module M00007, complete in this genome)
(1) D-Fructose 6-phosphate + D-Glyceraldehyde 3-phosphate <=> D-Erythrose 4-phosphate + D-Xylulose 5-phosphate (R01067, EC 2.2.1.1). Catalysed by transketolase: tkt (C7H73_01085).
(2) D-Erythrose 4-phosphate + D-Fructose 6-phosphate <=> Sedoheptulose 7-phosphate + D-Glyceraldehyde 3-phosphate. Sedoheptulose 7-phosphate + D-Glyceraldehyde 3-phosphate <=> D-Erythrose 4-phosphate + D-Fructose 6-phosphate (R08575, EC 2.2.1.2). Catalysed by transaldolase: tal (C7H73_14415).
(3) Sedoheptulose 7-phosphate + D-Glyceraldehyde 3-phosphate <=> D-Ribose 5-phosphate + D-Xylulose 5-phosphate (R01641, EC 2.2.1.1). Catalysed by transketolase: tkt.
(4) D-Xylulose 5-phosphate <=> D-Ribulose 5-phosphate. D-Ribulose 5-phosphate <=> D-Xylulose 5-phosphate (R01529, EC 5.1.3.1). Catalysed by ribulose-phosphate 3-epimerase: C7H73_01540.
(5) D-Ribulose 5-phosphate <=> D-Ribose 5-phosphate. D-Ribose 5-phosphate <=> D-Ribulose 5-phosphate (R01056, EC 5.3.1.6). Catalysed by ribose 5-phosphate isomerase A: C7H73_10195.

## Denitrification, nitrate => nitrogen (module M00529, complete in this genome)
(1) Nitrate <=> Nitrite. Nitrite + Acceptor + H2O <=> Nitrate + Reduced acceptor (R00798, EC 1.7.99.-). Catalysed by nitrate reductase / nitrite oxidoreductase, alpha subunit: C7H73_00305; nitrate reductase / nitrite oxidoreductase, beta subunit: narH (C7H73_00300); nitrate reductase gamma subunit: narI (C7H73_00290).
(2) Nitrite <=> Nitric oxide. Nitric oxide + H2O + Ferricytochrome c <=> Nitrite + Ferrocytochrome c + H+ (R00783, EC 1.7.2.1). Catalysed by nitrite reductase (NO-forming): nirK (C7H73_04615); nitrite reductase (NO-forming) / hydroxylamine reductase: C7H73_08620. Alternatively: Nitric oxide + H2O + Oxidized azurin <=> Nitrite + Reduced azurin + H+ (R00785, EC 1.7.2.1). Catalysed by nitrite reductase (NO-forming): nirK; nitrite reductase (NO-forming) / hydroxylamine reductase: C7H73_08620.
(3) Nitric oxide <=> Nitrous oxide. 2 Nitric oxide + 2 Ferrocytochrome c + 2 H+ <=> Nitrous oxide + 2 Ferricytochrome c + H2O (R00294, EC 1.7.2.5). Catalysed by nitric oxide reductase subunit C: C7H73_05190; nitric oxide reductase subunit B: C7H73_02200, C7H73_05195.
(4) Nitrous oxide <=> Nitrogen. Nitrogen + 2 Ferricytochrome c + H2O <=> Nitrous oxide + 2 Ferrocytochrome c + 2 H+ (R02804, EC 1.7.2.4). Catalysed by nitrous-oxide reductase: C7H73_12180.

## Reductive pentose phosphate cycle (Calvin cycle) (module M00165, partly present)
(1) CO2 + D-Ribulose 1,5-bisphosphate <=> 3-Phospho-D-glycerate. Reaction R00024. No gene is listed for this step.
(2) 3-Phospho-D-glycerate <=> 3-Phospho-D-glyceroyl phosphate. ATP + 3-Phospho-D-glycerate <=> ADP + 3-Phospho-D-glyceroyl phosphate (R01512, EC 2.7.2.3). Catalysed by phosphoglycerate kinase: pgk (C7H73_01630).
(3) 3-Phospho-D-glyceroyl phosphate <=> D-Glyceraldehyde 3-phosphate. D-Glyceraldehyde 3-phosphate + Orthophosphate + NAD+ <=> 3-Phospho-D-glyceroyl phosphate + NADH + H+ (R01061, EC 1.2.1.12). Catalysed by glyceraldehyde 3-phosphate dehydrogenase (phosphorylating): gap (C7H73_01090).
(4) D-Glyceraldehyde 3-phosphate <=> Glycerone phosphate (R01015, EC 5.3.1.1). Catalysed by triosephosphate isomerase (TIM): C7H73_13395.
(5) D-Glyceraldehyde 3-phosphate + Glycerone phosphate <=> D-Fructose 1,6-bisphosphate. D-Fructose 1,6-bisphosphate <=> Glycerone phosphate + D-Glyceraldehyde 3-phosphate (R01068, EC 4.1.2.13). Catalysed by fructose-bisphosphate aldolase, class II: C7H73_01030.
(6) D-Fructose 1,6-bisphosphate <=> D-Fructose 6-phosphate. D-Fructose 1,6-bisphosphate + H2O <=> D-Fructose 6-phosphate + Orthophosphate (R00762, EC 3.1.3.11). Catalysed by fructose-1,6-bisphosphatase I: C7H73_08220.
(7) D-Fructose 6-phosphate + D-Glyceraldehyde 3-phosphate <=> D-Erythrose 4-phosphate + D-Xylulose 5-phosphate. Reaction R01067 (tkt), as in step 1 of module M00007.
(8) D-Erythrose 4-phosphate + Glycerone phosphate <=> Sedoheptulose 1,7-bisphosphate. Sedoheptulose 1,7-bisphosphate <=> Glycerone phosphate + D-Erythrose 4-phosphate (R01829, EC 4.1.2.13). Catalysed by fructose-bisphosphate aldolase, class II: C7H73_01030.
(9) From the product of step 7: D-Erythrose 4-phosphate + D-Fructose 6-phosphate <=> Sedoheptulose 7-phosphate + D-Glyceraldehyde 3-phosphate. Reaction R08575 (tal), as in step 2 of module M00007.
(10) From the product of step 8: Sedoheptulose 1,7-bisphosphate <=> Sedoheptulose 7-phosphate. Reaction R01845. No gene is listed for this step.
(11) Sedoheptulose 7-phosphate + D-Glyceraldehyde 3-phosphate <=> D-Ribose 5-phosphate + D-Xylulose 5-phosphate. Reaction R01641 (tkt), as in step 3 of module M00007.
(12) D-Ribose 5-phosphate <=> D-Ribulose 5-phosphate. Reaction R01056 (C7H73_10195), as in step 5 of module M00007.
(13) From the product of step 11: D-Xylulose 5-phosphate <=> D-Ribulose 5-phosphate. Reaction R01529 (C7H73_01540), as in step 4 of module M00007.
(14) D-Ribulose 5-phosphate <=> D-Ribulose 1,5-bisphosphate. Reaction R01523. No gene is listed for this step.

## Pentose phosphate pathway (Pentose phosphate cycle) (module M00004, partly present)
(1) beta-D-Glucose 6-phosphate <=> D-Glucono-1,5-lactone 6-phosphate. beta-D-Glucose 6-phosphate + NADP+ <=> D-Glucono-1,5-lactone 6-phosphate + NADPH + H+ (R02736, EC 1.1.1.363, 1.1.1.49). Catalysed by glucose-6-phosphate 1-dehydrogenase: zwf (C7H73_14420). Alternatively: beta-D-Glucose 6-phosphate + NAD+ <=> D-Glucono-1,5-lactone 6-phosphate + NADH + H+ (R10907, EC 1.1.1.363). Catalysed by glucose-6-phosphate 1-dehydrogenase: zwf.
(2) D-Glucono-1,5-lactone 6-phosphate <=> 6-Phospho-D-gluconate. Reaction R02035. No gene is listed for this step.
(3) 6-Phospho-D-gluconate <=> D-Ribulose 5-phosphate. Reaction R01528 or R10221. No gene is listed for this step.
(4) D-Ribulose 5-phosphate <=> D-Xylulose 5-phosphate. Reaction R01529 (C7H73_01540), as in step 4 of module M00007.
(5) From the product of step 3: D-Ribulose 5-phosphate <=> D-Ribose 5-phosphate. Reaction R01056 (C7H73_10195), as in step 5 of module M00007.
(6) D-Ribose 5-phosphate + D-Xylulose 5-phosphate <=> Sedoheptulose 7-phosphate + D-Glyceraldehyde 3-phosphate. Reaction R01641 (tkt), as in step 3 of module M00007.
(7) Sedoheptulose 7-phosphate + D-Glyceraldehyde 3-phosphate <=> D-Erythrose 4-phosphate + D-Fructose 6-phosphate. Reaction R08575 (tal), as in step 2 of module M00007.
(8) D-Erythrose 4-phosphate + D-Xylulose 5-phosphate <=> D-Fructose 6-phosphate + D-Glyceraldehyde 3-phosphate. Reaction R01067 (tkt), as in step 1 of module M00007.
(9) D-Fructose 6-phosphate <=> alpha-D-Glucose 6-phosphate. alpha-D-Glucose 6-phosphate <=> D-Fructose 6-phosphate (R13199, EC 5.3.1.9). Catalysed by glucose-6-phosphate isomerase: C7H73_14410.
(10) alpha-D-Glucose 6-phosphate <=> beta-D-Glucose 6-phosphate (R02739, EC 5.3.1.9). Catalysed by glucose-6-phosphate isomerase: C7H73_14410.

## Reductive citrate cycle (Arnon-Buchanan cycle) (module M00173, partly present)
(1) Acetyl-CoA <=> Pyruvate. Reaction R01196 or R10866. No gene is listed for this step.
(2) Pyruvate <=> Phosphoenolpyruvate. ATP + Pyruvate + H2O <=> AMP + Phosphoenolpyruvate + Orthophosphate (R00199, EC 2.7.9.2). Catalysed by pyruvate, water dikinase: C7H73_12035.
(3) Phosphoenolpyruvate <=> Oxaloacetate. Orthophosphate + Oxaloacetate <=> H2O + Phosphoenolpyruvate + CO2 (R00345, EC 4.1.1.31). Catalysed by phosphoenolpyruvate carboxylase: C7H73_12320.
(4) Oxaloacetate <=> (S)-Malate. Reaction R00342 (C7H73_07145), as in step 8 of module M00982.
(5) (S)-Malate <=> Fumarate. Reaction R01082 (C7H73_12425, fumC), as in step 7 of module M00982.
(6) Fumarate <=> Succinate. Reaction R02164 (C7H73_07125, sdhB, sdhC, sdhD), as in step 6 of module M00982.
(7) Succinate <=> Succinyl-CoA. ATP + Succinate + CoA <=> ADP + Orthophosphate + Succinyl-CoA (R00405, EC 6.2.1.5). Catalysed by succinyl-CoA synthetase alpha subunit: C7H73_02980; succinyl-CoA synthetase beta subunit: C7H73_02985.
(8) Succinyl-CoA <=> 2-Oxoglutarate. Reaction R01197. No gene is listed for this step.
(9) 2-Oxoglutarate <=> Isocitrate. Isocitrate + NADP+ <=> 2-Oxoglutarate + CO2 + NADPH + H+ (R00267, EC 1.1.1.42). Catalysed by isocitrate dehydrogenase: C7H73_10535, C7H73_10550.
(10) Isocitrate <=> cis-Aconitate. Isocitrate <=> cis-Aconitate + H2O (R01900, EC 4.2.1.3). Catalysed by aconitate hydratase: acnA; aconitate hydratase 2 / 2-methylisocitrate dehydratase: acnB.
(11) cis-Aconitate <=> Citrate. Citrate <=> cis-Aconitate + H2O (R01325, EC 4.2.1.3). Catalysed by aconitate hydratase: acnA; aconitate hydratase 2 / 2-methylisocitrate dehydratase: acnB.
(12) Citrate <=> (3S)-Citryl-CoA. Reaction R01322. No gene is listed for this step.
(13) (3S)-Citryl-CoA <=> Oxaloacetate + Acetyl-CoA. Reaction R00354. No gene is listed for this step.

## Formaldehyde assimilation, serine pathway (module M00346, partly present)
(1) Glycine <=> L-Serine. 5,10-Methylenetetrahydrofolate + Glycine + H2O <=> Tetrahydrofolate + L-Serine (R00945, EC 2.1.2.1). Catalysed by glycine hydroxymethyltransferase: glyA (C7H73_11685).
(2) L-Serine <=> Hydroxypyruvate. Reaction R00588. No gene is listed for this step.
(3) Hydroxypyruvate <=> D-Glycerate. D-Glycerate + NAD+ <=> Hydroxypyruvate + NADH + H+ (R01388, EC 1.1.1.81). Catalysed by glyoxylate/hydroxypyruvate/2-ketogluconate reductase: C7H73_07545; glyoxylate/hydroxypyruvate reductase: C7H73_03995.
(4) D-Glycerate <=> 2-Phospho-D-glycerate. D-Glycerate + ATP <=> 2-Phospho-D-glycerate + ADP (R08572, EC 2.7.1.165). Catalysed by glycerate 2-kinase: C7H73_12275.
(5) 2-Phospho-D-glycerate <=> Phosphoenolpyruvate. 2-Phospho-D-glycerate <=> Phosphoenolpyruvate + H2O (R00658, EC 4.2.1.11). Catalysed by enolase 1/2/3: C7H73_13185.
(6) Phosphoenolpyruvate <=> Oxaloacetate. Reaction R00345 (C7H73_12320), as in step 3 of module M00173.
(7) Oxaloacetate <=> (S)-Malate. Reaction R00342 (C7H73_07145), as in step 8 of module M00982.
(8) (S)-Malate <=> L-Malyl-CoA. Reaction R01256. No gene is listed for this step.
(9) L-Malyl-CoA <=> Glyoxylate. Reaction R00473. No gene is listed for this step.
(10) Glyoxylate <=> Glycine. Reaction R00588. No gene is listed for this step.

## Entner-Doudoroff pathway, glucose-6P => glyceraldehyde-3P + pyruvate (module M00008, partly present)
(1) beta-D-Glucose 6-phosphate <=> D-Glucono-1,5-lactone 6-phosphate. Reaction R02736 (zwf), as in step 1 of module M00004.
(2) D-Glucono-1,5-lactone 6-phosphate <=> 6-Phospho-D-gluconate. Reaction R02035. No gene is listed for this step.
(3) 6-Phospho-D-gluconate <=> 2-Dehydro-3-deoxy-6-phospho-D-gluconate. 6-Phospho-D-gluconate <=> 2-Dehydro-3-deoxy-6-phospho-D-gluconate + H2O (R02036, EC 4.2.1.12). Catalysed by phosphogluconate dehydratase: C7H73_09540.
(4) 2-Dehydro-3-deoxy-6-phospho-D-gluconate <=> D-Glyceraldehyde 3-phosphate + Pyruvate (R05605, EC 4.1.2.14). Catalysed by 2-dehydro-3-deoxyphosphogluconate aldolase / (4S)-4-hydroxy-2-oxoglutarate aldolase: C7H73_07375.

## Dimethylsulfoniopropionate (DMSP) degradation, demethylation pathway, DMSP => methanethiol (module M00990, partly present)
(1) S,S-Dimethyl-beta-propiothetin <=> 3-(Methylthio)propanoate. Reaction R10333. No gene is listed for this step.
(2) 3-(Methylthio)propanoate <=> 3-(Methylthio)propanoyl-CoA. ATP + 3-(Methylthio)propanoate + CoA <=> AMP + Diphosphate + 3-(Methylthio)propanoyl-CoA (R10820, EC 6.2.1.44). Catalysed by 3-(methylthio)propionyl---CoA ligase: C7H73_10960, C7H73_11975.
(3) 3-(Methylthio)propanoyl-CoA <=> 3-(Methylthio)acryloyl-CoA. 3-(Methylthio)propanoyl-CoA + Acceptor <=> 3-(Methylthio)acryloyl-CoA + Reduced acceptor (R11130, EC 1.3.99.41). Catalysed by 3-(methylsulfanyl)propanoyl-CoA dehydrogenase: C7H73_07075, C7H73_14935.
(4) 3-(Methylthio)acryloyl-CoA <=> Methanethiol + Acetaldehyde. Reaction R10936. No gene is listed for this step.

## Further reactions
- Acetyl-CoA <=> Malonyl-CoA. ATP + Acetyl-CoA + HCO3- <=> ADP + Orthophosphate + Malonyl-CoA (R00742, EC 6.4.1.2). Catalysed by acetyl-CoA carboxylase, biotin carboxylase subunit: accC (C7H73_04325); acetyl-CoA carboxylase carboxyl transferase subunit alpha: C7H73_10685; acetyl-CoA carboxylase carboxyl transferase subunit beta: C7H73_06015; acetyl-CoA carboxylase biotin carboxyl carrier protein: C7H73_04320.
- 3-Hydroxypropionyl-CoA <=> Propenoyl-CoA. 3-Hydroxypropionyl-CoA <=> Propenoyl-CoA + H2O (R03045, EC 4.2.1.17). Catalysed by enoyl-CoA hydratase: C7H73_04440; 3-hydroxyacyl-CoA dehydrogenase / enoyl-CoA hydratase / 3-hydroxybutyryl-CoA epimerase: C7H73_12760.
- Propanoyl-CoA <=> (S)-Methylmalonyl-CoA. ATP + Propanoyl-CoA + HCO3- <=> ADP + Orthophosphate + (S)-Methylmalonyl-CoA (R01859, EC 6.4.1.3). Catalysed by propionyl-CoA carboxylase alpha subunit: accC (C7H73_09465); propionyl-CoA carboxylase beta subunit: C7H73_09460.
- (R)-Methylmalonyl-CoA <=> Succinyl-CoA (R00833, EC 5.4.99.2). Catalysed by methylmalonyl-CoA mutase: C7H73_09450.
- Crotonoyl-CoA <=> (S)-3-Hydroxybutanoyl-CoA. (S)-3-Hydroxybutanoyl-CoA <=> Crotonoyl-CoA + H2O (R03026, EC 4.2.1.17). Catalysed by enoyl-CoA hydratase: C7H73_04440; 3-hydroxyacyl-CoA dehydrogenase / enoyl-CoA hydratase / 3-hydroxybutyryl-CoA epimerase: C7H73_12760.
- (S)-3-Hydroxybutanoyl-CoA <=> Acetoacetyl-CoA. (S)-3-Hydroxybutanoyl-CoA + NAD+ <=> Acetoacetyl-CoA + NADH + H+ (R01975, EC 1.1.1.35). Catalysed by 3-hydroxyacyl-CoA dehydrogenase / enoyl-CoA hydratase / 3-hydroxybutyryl-CoA epimerase: C7H73_12760; 3-hydroxyacyl-CoA dehydrogenase: C7H73_10910, C7H73_14925.
- Acetoacetyl-CoA <=> Acetyl-CoA. 2 Acetyl-CoA <=> CoA + Acetoacetyl-CoA (R00238, EC 2.3.1.16, 2.3.1.9). Catalysed by acetyl-CoA C-acetyltransferase: C7H73_03870, C7H73_08045, C7H73_09370, C7H73_10905, C7H73_12755; acetyl-CoA acyltransferase: C7H73_14920.
- 2-Hydroxymuconate <=> gamma-Oxalocrotonate (R03966, EC 5.3.2.6). Catalysed by 4-oxalocrotonate tautomerase: C7H73_01385.
- 2-Hydroxy-2,4-pentadienoate <=> 4-Hydroxy-2-oxopentanoate. 2-Hydroxy-2,4-pentadienoate + H2O <=> 4-Hydroxy-2-oxopentanoate (R02601, EC 4.2.1.80). Catalysed by 2-keto-4-pentenoate hydratase: C7H73_08275.
- 2-Hydroxy-5-methyl-cis,cis-muconate <=> 2-Oxo-5-methyl-cis-muconate (R05389, EC 5.3.2.6). Catalysed by 4-oxalocrotonate tautomerase: C7H73_01385.
- Acetoacetyl-CoA <=> (R)-3-Hydroxybutanoyl-CoA. (R)-3-Hydroxybutanoyl-CoA + NADP+ <=> Acetoacetyl-CoA + NADPH + H+ (R01977, EC 1.1.1.36). Catalysed by acetoacetyl-CoA reductase: C7H73_09375.
- Oxaloacetate + Acetyl-CoA <=> Citrate. Citrate + CoA <=> Acetyl-CoA + H2O + Oxaloacetate (R00351, EC 2.3.3.1, 2.3.3.5). Catalysed by citrate synthase: gltA (C7H73_07110); 2-methylcitrate synthase: C7H73_11735.
- Isocitrate <=> Oxalosuccinate. Isocitrate + NADP+ <=> Oxalosuccinate + NADPH + H+ (R01899, EC 1.1.1.42). Catalysed by isocitrate dehydrogenase: C7H73_10535, C7H73_10550.
- Oxalosuccinate <=> 2-Oxoglutarate. Oxalosuccinate <=> 2-Oxoglutarate + CO2 (R00268, EC 1.1.1.42). Catalysed by isocitrate dehydrogenase: C7H73_10535, C7H73_10550.
- 2-Oxoglutarate <=> L-Glutamate. L-Glutamate + NADP+ + H2O <=> 2-Oxoglutarate + Ammonia + NADPH + H+ (R00248, EC 1.4.1.13, 1.4.1.3, 1.4.1.4). Catalysed by glutamate dehydrogenase (NAD(P)+): C7H73_02240; glutamate dehydrogenase (NADP+): C7H73_13285; glutamate synthase (NADPH) large chain: C7H73_14190; glutamate synthase (NADPH) small chain: gltD (C7H73_14185).
- 5-Oxopentanoate <=> Glutarate. 5-Oxopentanoate + NAD+ + H2O <=> Glutarate + NADH + H+ (R02401, EC 1.2.1.20). Catalysed by succinate-semialdehyde dehydrogenase / glutarate-semialdehyde dehydrogenase: C7H73_08885, C7H73_12715.
- Glutarate <=> Glutaryl-CoA. Glutarate + Succinyl-CoA <=> Glutaryl-CoA + Succinate (R13035, EC 2.8.3.-). Catalysed by glutaryl-CoA transferase: C7H73_02230.
- Glutaryl-CoA <=> Crotonoyl-CoA. Glutaryl-CoA + Electron-transferring flavoprotein <=> Crotonoyl-CoA + Reduced electron-transferring flavoprotein + CO2 (R02488, EC 1.3.8.6). Catalysed by glutaryl-CoA dehydrogenase: C7H73_06490.
- Delta1-Piperideine-2-carboxylate <=> L-Pipecolate. L-Pipecolate + NADP+ <=> Delta1-Piperideine-2-carboxylate + NADPH + H+ (R02203, EC 1.5.1.21). Catalysed by delta1-piperideine-2-carboxylate reductase: C7H73_11965.
- 2-(1,2-Epoxy-1,2-dihydrophenyl)acetyl-CoA <=> 2-Oxepin-2(3H)-ylideneacetyl-CoA (R09837, EC 5.3.3.18). Catalysed by 2-(1,2-epoxy-1,2-dihydrophenyl)acetyl-CoA isomerase: C7H73_01785.
- 3-Oxo-5,6-dehydrosuberyl-CoA <=> 5-Carboxy-2-pentenoyl-CoA. 3-Oxo-5,6-dehydrosuberyl-CoA + CoA <=> 5-Carboxy-2-pentenoyl-CoA + Acetyl-CoA (R09839, EC 2.3.1.223). Catalysed by 2-(1,2-epoxy-1,2-dihydrophenyl)acetyl-CoA isomerase: C7H73_01785.
- 5-Carboxy-2-pentenoyl-CoA <=> (3S)-3-Hydroxyadipyl-CoA. 5-Carboxy-2-pentenoyl-CoA + H2O <=> (3S)-3-Hydroxyadipyl-CoA (R06942, EC 4.2.1.17). Catalysed by enoyl-CoA hydratase: C7H73_04440; 3-hydroxyacyl-CoA dehydrogenase / enoyl-CoA hydratase / 3-hydroxybutyryl-CoA epimerase: C7H73_12760.
- (3S)-3-Hydroxyadipyl-CoA <=> 3-Oxoadipyl-CoA. (3S)-3-Hydroxyadipyl-CoA + NAD+ <=> 3-Oxoadipyl-CoA + NADH + H+ (R06941, EC 1.1.1.157, 1.1.1.35). Catalysed by 3-hydroxybutyryl-CoA dehydrogenase: C7H73_00065, C7H73_11910; 3-hydroxyacyl-CoA dehydrogenase / enoyl-CoA hydratase / 3-hydroxybutyryl-CoA epimerase: C7H73_12760.
- 3-Oxoadipyl-CoA <=> Succinyl-CoA. Succinyl-CoA + Acetyl-CoA <=> CoA + 3-Oxoadipyl-CoA (R00829, EC 2.3.1.16). Catalysed by acetyl-CoA acyltransferase: C7H73_14920.
- Acetate <=> Acetyl-CoA. ATP + Acetate + CoA <=> AMP + Diphosphate + Acetyl-CoA (R00235, EC 6.2.1.1). Catalysed by acetyl-CoA synthetase: acs (C7H73_12360).
- 10-Formyltetrahydrofolate <=> 5,10-Methenyltetrahydrofolate. 5,10-Methenyltetrahydrofolate + H2O <=> 10-Formyltetrahydrofolate + H+ (R01655, EC 3.5.4.9). Catalysed by methylenetetrahydrofolate dehydrogenase (NADP+) / methenyltetrahydrofolate cyclohydrolase: C7H73_10180.
- 5,10-Methenyltetrahydrofolate <=> 5,10-Methylenetetrahydrofolate. 5,10-Methylenetetrahydrofolate + NADP+ <=> 5,10-Methenyltetrahydrofolate + NADPH (R01220, EC 1.5.1.5). Catalysed by methylenetetrahydrofolate dehydrogenase (NADP+) / methenyltetrahydrofolate cyclohydrolase: C7H73_10180.
- 5,10-Methylenetetrahydrofolate <=> 5-Methyltetrahydrofolate. 5-Methyltetrahydrofolate + NAD+ <=> 5,10-Methylenetetrahydrofolate + NADH + H+ (R07168, EC 1.5.1.54). Catalysed by methylenetetrahydrofolate reductase (NADH): metF (C7H73_14790).
- (2R)-3-Sulfolactate <=> 3-Sulfopyruvate. (2R)-3-Sulfolactate + NAD+ <=> 3-Sulfopyruvate + NADH + H+ (R07136, EC 1.1.1.37). Catalysed by malate dehydrogenase: C7H73_07145.
- L-Aspartate <=> 4-Phospho-L-aspartate. ATP + L-Aspartate <=> ADP + 4-Phospho-L-aspartate (R00480, EC 2.7.2.4). Catalysed by aspartate kinase: C7H73_10670.
- 4-Phospho-L-aspartate <=> L-Aspartate 4-semialdehyde. L-Aspartate 4-semialdehyde + Orthophosphate + NADP+ <=> 4-Phospho-L-aspartate + NADPH + H+ (R02291, EC 1.2.1.11). Catalysed by aspartate-semialdehyde dehydrogenase: asd (C7H73_06045).
- 5-Carboxymethyl-2-hydroxymuconate <=> 5-Carboxy-2-oxohept-3-enedioate (R04379, EC 5.3.3.10). Catalysed by 5-carboxymethyl-2-hydroxymuconate isomerase: C7H73_13070.
- 3-Oxopropanoate <=> Acetyl-CoA. 3-Oxopropanoate + CoA + NAD+ <=> Acetyl-CoA + CO2 + NADH + H+ (R00705, EC 1.2.1.18, 1.2.1.27). Catalysed by malonate-semialdehyde dehydrogenase (acetylating) / methylmalonate-semialdehyde dehydrogenase: mmsA (C7H73_09830).
- 3-Oxopropanoate <=> Acetyl-CoA. 3-Oxopropanoate + CoA + NADP+ <=> Acetyl-CoA + CO2 + NADPH + H+ (R00706, EC 1.2.1.18). Catalysed by malonate-semialdehyde dehydrogenase (acetylating) / methylmalonate-semialdehyde dehydrogenase: mmsA.
- (S)-Malate <=> Pyruvate + CO2. (S)-Malate + NADP+ <=> Pyruvate + CO2 + NADPH + H+ (R00216, EC 1.1.1.40). Catalysed by malate dehydrogenase (oxaloacetate-decarboxylating)(NADP+): C7H73_00810, C7H73_12305.
- Sulfate <=> Adenylyl sulfate. ATP + Sulfate <=> Diphosphate + Adenylyl sulfate (R00529, EC 2.7.7.4). Catalysed by sulfate adenylyltransferase subunit 1: C7H73_11850; sulfate adenylyltransferase subunit 2: C7H73_11845.
- 3'-Phosphoadenylyl sulfate <=> Sulfite. Thioredoxin + 3'-Phosphoadenylyl sulfate <=> Thioredoxin disulfide + Sulfite + Adenosine 3',5'-bisphosphate (R02021, EC 1.8.4.8). Catalysed by phosphoadenosine phosphosulfate reductase: C7H73_11840.
- Sulfite <=> Hydrogen sulfide. Hydrogen sulfide + 3 NADP+ + 3 H2O <=> Sulfite + 3 NADPH + 3 H+ (R00858, EC 1.8.1.2). Catalysed by sulfite reductase (NADPH) hemoprotein beta-component: C7H73_11830.
- Nitrate <=> Nitrite. Nitrate + Hydroquinone <=> Nitrite + Quinone + H2O (R09497, EC 1.7.5.1). Catalysed by nitrate reductase / nitrite oxidoreductase, alpha subunit: C7H73_00305; nitrate reductase / nitrite oxidoreductase, beta subunit: narH; nitrate reductase gamma subunit: narI.
- Thiosulfate <=> Sulfate. Thiosulfate + 5 H2O + 8 Ferricytochrome c <=> 2 Sulfate + 8 Ferrocytochrome c + 10 H+ (R10151). Catalysed by sulfur-oxidizing protein SoxY: C7H73_12950; sulfur-oxidizing protein SoxZ: C7H73_12955.
- Hydrogen sulfide <=> Sulfur. Hydrogen sulfide + 2 Ferricytochrome c <=> Sulfur + 2 Ferrocytochrome c + 2 H+ (R09499, EC 1.8.2.3). Catalysed by sulfide dehydrogenase [flavocytochrome c] flavoprotein chain: C7H73_12935; cytochrome subunit of sulfide dehydrogenase: C7H73_12930.
- Acetaldehyde <=> Acetate. Acetaldehyde + NAD+ + H2O <=> Acetate + NADH + H+ (R00710, EC 1.2.1.3). Catalysed by aldehyde dehydrogenase (NAD+): C7H73_09760.
- Glycolate <=> Glyoxylate. Glycolate + NADP+ <=> Glyoxylate + NADPH + H+ (R00465, EC 1.1.1.79). Catalysed by glyoxylate/hydroxypyruvate/2-ketogluconate reductase: C7H73_07545; glyoxylate/hydroxypyruvate reductase: C7H73_03995.
- Glycolate <=> Glyoxylate. Glycolate + Oxygen <=> Glyoxylate + Hydrogen peroxide (R00475, EC 1.1.3.15). Catalysed by glycolate dehydrogenase FAD-linked subunit: C7H73_00355; glycolate dehydrogenase FAD-binding subunit: C7H73_02330; glycolate dehydrogenase iron-sulfur subunit: C7H73_02340.
- Glycolate <=> Glyoxylate. Glycolate + Acceptor <=> Glyoxylate + Reduced acceptor (R00476, EC 1.1.99.14). Catalysed by glycolate dehydrogenase FAD-linked subunit: C7H73_00355; glycolate dehydrogenase FAD-binding subunit: C7H73_02330; glycolate dehydrogenase iron-sulfur subunit: C7H73_02340.
- Succinate <=> Succinyl-CoA. Succinyl-CoA + Acetate <=> Acetyl-CoA + Succinate (R10343, EC 2.8.3.18). Catalysed by succinyl-CoA:acetate CoA-transferase: C7H73_01975.
- Fumarate + Acetoacetate <=> 4-Fumarylacetoacetate. Acetoacetate + Fumarate <=> 4-Fumarylacetoacetate + H2O (R01364, EC 3.7.1.2). Catalysed by fumarylacetoacetate (FAA) hydrolase: C7H73_00250, C7H73_10920.
- (S)-Malate <=> Glyoxylate. (S)-Malate + CoA <=> Acetyl-CoA + H2O + Glyoxylate (R00472, EC 2.3.3.9). Catalysed by malate synthase: C7H73_01400.
- Pyruvate <=> Phosphoenolpyruvate. ATP + Pyruvate <=> ADP + Phosphoenolpyruvate (R00200, EC 2.7.1.40). Catalysed by pyruvate kinase: pyk (C7H73_01035).
- Pyruvate <=> Acetyl-CoA. Pyruvate + CoA + NAD+ <=> Acetyl-CoA + CO2 + NADH + H+ (R00209, EC 1.2.1.104). Catalysed by pyruvate dehydrogenase E1 component: aceE (C7H73_10165); dihydrolipoyl dehydrogenase: lpdA (C7H73_08455), lpdA (C7H73_10155), C7H73_10300, lpdA (C7H73_15165); pyruvate dehydrogenase E2 component (dihydrolipoyllysine-residue acetyltransferase): aceF (C7H73_10160).
- Pyruvate + Succinate semialdehyde <=> 2,4-Dihydroxyhept-2-enedioate. Succinate semialdehyde + Pyruvate <=> 2,4-Dihydroxyhept-2-enedioate (R01647, EC 4.1.2.52). Catalysed by 4-hydroxy-2-oxoheptanedioate aldolase: C7H73_00070.
- Succinate semialdehyde <=> Succinate. Succinate semialdehyde + NAD+ + H2O <=> Succinate + NADH + H+ (R00713, EC 1.2.1.16). Catalysed by succinate-semialdehyde dehydrogenase / glutarate-semialdehyde dehydrogenase: C7H73_08885, C7H73_12715.
- Succinate semialdehyde <=> Succinate. Succinate semialdehyde + NADP+ + H2O <=> Succinate + NADPH + H+ (R00714, EC 1.2.1.16, 1.2.1.79). Catalysed by succinate-semialdehyde dehydrogenase / glutarate-semialdehyde dehydrogenase: C7H73_08885, C7H73_12715.
